Arginine and proline metabolism in Escherichia coli str. K-12 substr. MG1655
Subsystem of iDJ1518 (MetaSys-LISBP/ethanolamine_metabolism), a genome-scale metabolic model of Escherichia coli str. K-12 substr. MG1655. It holds 39 reactions and 41 genes.
The model file names no subsystems; reactions are grouped by the subsystem or pathway that their identifiers have in BiGG, VMH, KEGG or MetaCyc, so a group may be only a fragment of its pathway.

- N2-Acetyl-L-ornithine + H2O → Acetate + Ornithine in the cytosol. Acetylornithine deacetylase (EC 3.5.1.14, 3.5.1.16), encoded by argE [b3957].
- Carbamoyl phosphate + Ornithine ⇌ L-Citrulline + H+ + Phosphate in the cytosol. Ornithine carbamoyltransferase (EC 2.1.3.3), encoded by argI [b4254] or argF [b0273].
- L-Aspartate + ATP + L-Citrulline → AMP + N(omega)-(L-Arginino)succinate + H+ + Diphosphate in the cytosol. Argininosuccinate synthase (EC 6.3.4.5), encoded by argG [b3172].
- N(omega)-(L-Arginino)succinate ⇌ L-Arginine + Fumarate in the cytosol. Argininosuccinate lyase (EC 4.3.2.1), encoded by argH [b3960].
- L-Arginine + H+ → Agmatine + CO2 in the cytosol. Arginine decarboxylase (EC 4.1.1.19), encoded by adiA [b4117].
- Agmatine + H2O → Putrescine + Urea in the cytosol. Agmatinase (EC 3.5.3.11), encoded by speB [b2937].
- 2-Oxoglutarate + Putrescine → 4-Aminobutanal + L-Glutamate in the cytosol. Putrescine Transaminase (EC 2.6.1.29, 2.6.1.82), encoded by patA [b3073].
- 4-Aminobutanal + H2O + NAD+ → 4-Aminobutanoate + 2 H+ + NADH in the cytosol. Aminobutyraldehyde dehydrogenase (EC 1.2.1.-, 1.2.1.19, 1.2.1.3), encoded by patD [b1444].
- 4-Aminobutanoate + 2-Oxoglutarate → L-Glutamate + Succinic semialdehyde in the cytosol. 4-aminobutyrate transaminase (EC 2.6.1.19), encoded by gabT [b2662] or puuE [b1302].
- Acetyl-CoA + L-Glutamate → N-Acetyl-L-glutamate + CoA + H+ in the cytosol. N-acetylglutamate synthase (EC 2.3.1.1), encoded by argA [b2818].
- N-Acetyl-L-glutamate + ATP → N-Acetyl-L-glutamyl 5-phosphate + ADP in the cytosol. Acetylglutamate kinase (EC 2.7.2.8), encoded by argB [b3959].
- N-Acetyl-L-glutamate 5-semialdehyde + NADP+ + Phosphate ⇌ N-Acetyl-L-glutamyl 5-phosphate + H+ + NADPH in the cytosol. N-acetyl-g-glutamyl-phosphate reductase (EC 1.2.1.38), encoded by argC [b3958].
- N2-Acetyl-L-ornithine + 2-Oxoglutarate ⇌ N-Acetyl-L-glutamate 5-semialdehyde + L-Glutamate in the cytosol. Acetylornithine transaminase (EC 2.6.1.11), encoded by astC [b1748] or argD [b3359] or gabT [b2662] or puuE [b1302].
- ATP + L-Glutamate → ADP + L-Glutamate 5-phosphate in the cytosol. Glutamate 5-kinase (EC 2.7.2.11), encoded by proB [b0242].
- L-Glutamate 5-phosphate + H+ + NADPH → L-Glutamate 5-semialdehyde + NADP+ + Phosphate in the cytosol. Glutamate-5-semialdehyde dehydrogenase (EC 1.2.1.41), encoded by proA [b0243].
- L-Glutamate 5-semialdehyde → 1-Pyrroline-5-carboxylate + H2O + H+ in the cytosol. L-glutamate 5-semialdehyde dehydratase (spontaneous), spontaneous (no gene).
- 1-Pyrroline-5-carboxylate + 2 H2O + NAD+ → L-Glutamate + H+ + NADH in the cytosol. 1-pyrroline-5-carboxylate dehydrogenase (EC 1.2.1.88, 1.5.1.12), encoded by putA [b1014].
- 1-Pyrroline-5-carboxylate + 2 H+ + NADPH → NADP+ + L-Proline in the cytosol. Pyrroline-5-carboxylate reductase (EC 1.5.1.2), encoded by proC [b0386].
- L-Proline + Ubiquinone-8 → 1-Pyrroline-5-carboxylate + H+ + Ubiquinol-8 in the cytosol. Proline dehydrogenase (q8), encoded by putA [b1014].
- H+ + NADH + Succinic semialdehyde ⇌ Gamma-hydroxybutyrate + NAD+ in the cytosol. Gamma-hydroxybutyrate dehydrogenase (NADH) (EC 1.1.1.61), encoded by yihU [b3882].
- H2O + NAD+ + Succinic semialdehyde → 2 H+ + NADH + Succinate in the cytosol. Succinate-semialdehyde dehydrogenase (NAD) (EC 1.2.1.16, 1.2.1.24), encoded by sad [b1525].
- H2O + NADP+ + Succinic semialdehyde → 2 H+ + NADPH + Succinate in the cytosol. Succinate-semialdehyde dehydrogenase (NADP) (EC 1.2.1.16, 1.2.1.79), encoded by sad [b1525] or gabD [b2661].
- S-Adenosylmethioninamine + Putrescine → 5-Methylthioadenosine + H+ + Spermidine in the cytosol. Spermidine synthase (EC 2.5.1.16), encoded by speE [b0121].
- 5-Methylthioadenosine + H2O → 5-Methylthio-D-ribose + Adenine in the cytosol. Methylthioadenosine nucleosidase (EC 3.2.2.16, 3.2.2.9), encoded by mtn [b0159].
- ATP + Reduced glutathione + Spermidine → ADP + Glutathionylspermidine + H+ + Phosphate in the cytosol. Glutathionylspermidine synthetase (EC 6.3.1.8, 6.3.1.9), encoded by gss [b2988].
- Glutathionylspermidine + H2O → Reduced glutathione + Spermidine in the cytosol. Glutathionylspermidine amidase (EC 3.5.1.-, 3.5.1.78), encoded by gss [b2988].
- Acetyl-CoA + Spermidine → N1-Acetylspermidine + CoA + H+ in the cytosol. Spermidine acetyltransferase (EC 2.3.1.57), encoded by speG [b1584].
- Acetyl-CoA + Spermidine → CoA + H+ + N8-Acetylspermidine in the cytosol. Spermidine acetyltransferase (N8) (EC 2.3.1.57, 2.6.1.29), encoded by speG [b1584].
- L-Arginine + Succinyl-CoA → CoA + H+ + N2-Succinyl-L-arginine in the cytosol. Arginine succinyltransferase (EC 2.3.1.109), encoded by astA [b1747].
- 2 H2O + 2 H+ + N2-Succinyl-L-arginine → CO2 + 2 Ammonium + N2-Succinyl-L-ornithine in the cytosol. Succinylarginine dihydrolase (EC 3.5.3.23), encoded by astB [b1745].
- 2-Oxoglutarate + N2-Succinyl-L-ornithine → L-Glutamate + N2-Succinyl-L-glutamate 5-semialdehyde in the cytosol. Succinylornithine transaminase (EC 2.6.1.81), encoded by astC [b1748].
- H2O + NAD+ + N2-Succinyl-L-glutamate 5-semialdehyde → 2 H+ + NADH + N2-Succinyl-L-glutamate in the cytosol. Succinylglutamic semialdehyde dehydrogenase (EC 1.2.1.71), encoded by astD [b1746].
- H2O + N2-Succinyl-L-glutamate → L-Glutamate + Succinate in the cytosol. Succinylglutamate desuccinylase (EC 3.5.1.96), encoded by astE [b1744].
- H+ + Ornithine → CO2 + Putrescine in the cytosol. Ornithine Decarboxylase (EC 4.1.1.17), encoded by speC [b2965] or speF [b0693].
- S-Adenosyl-L-methionine + H+ → S-Adenosylmethioninamine + CO2 in the cytosol. Adenosylmethionine decarboxylase (EC 4.1.1.50), encoded by speD [b0120].
- 1,5-Diaminopentane + S-Adenosylmethioninamine → 5-Methylthioadenosine + H+ + N-3-aminopropyl-1,5-diaminopentane in the cytosol. Aminopropylcadaverine synthase (EC 2.5.1, 2.5.1.16), encoded by speE [b0121].
- H2O + L-Prolinylglycine → Glycine + L-Proline in the cytosol. Aminopeptidase (pro-gly), encoded by pepB [b2523] or pepN [b0932] or pepA [b4260] or pepD [b0237].
- L-Arginine + H+ → Agmatine + CO2 in the periplasm. Arginine decarboxylase (EC 4.1.1.19), encoded by speA [b2938].
- 2 ATP + L-Glutamine + H2O + Bicarbonate → 2 ADP + Carbamoyl phosphate + L-Glutamate + 2 H+ + Phosphate in the cytosol. Carbamoyl-phosphate synthase (glutamine-hydrolysing) (EC 6.3.5.5), encoded by carA [b0032] and carB [b0033].